Folate biosynthesis in Saccharomyces cerevisiae S288C
Subsystem of The Consensus Genome-Scale Metabolic Model of Yeast (hongzhonglu/digital_cell_course), a genome-scale metabolic model of Saccharomyces cerevisiae S288C. It holds 9 reactions and 7 genes.

- chorismate + L-glutamine => 4-amino-4-deoxychorismate + L-glutamate in the cytoplasm. 4-amino-4-deoxychorismate synthase (EC 2.6.1.85), encoded by ABZ1 [YNR033W].
- 4-amino-4-deoxychorismate => 4-aminobenzoate + H+ + pyruvate in the cytoplasm. 4-aminobenzoate synthase (EC 4.1.3.38), encoded by ABZ2 [YMR289W].
- 7,8-dihydropteroate + ATP + L-glutamate => ADP + dihydrofolic acid + H+ + phosphate in the cytoplasm. dihydrofolate synthase (EC 6.3.2.12), encoded by FOL3 [YMR113W]. PMID 11731153. MetaNetX ID curated (PR #220)
- dihydrofolic acid + H+ + NADPH => NADP(+) + THF in the cytoplasm. dihydrofolate reductase (EC 1.5.1.3), encoded by DFR1 [YOR236W].
- 7,8-dihydroneopterin => 2-amino-6-(hydroxymethyl)-7,8-dihydropteridin-4-ol + glycolaldehyde in the mitochondrion. dihydroneopterin aldolase (EC 2.5.1.15, 2.7.6.3, 4.1.2.25), encoded by FOL1 [YNL256W].
- 2-amino-6-(hydroxymethyl)-7,8-dihydropteridin-4-ol + 4-aminobenzoate => 7,8-dihydropteroate + H2O in the mitochondrion. dihydropteroate synthase (EC 2.5.1.15, 2.7.6.3, 4.1.2.25), encoded by FOL1 [YNL256W]. MetaNetX ID curated (PR #220)
- GTP + H2O => 7,8-dihydroneopterin 3'-triphosphate + formate + H+ in the cytoplasm. GTP cyclohydrolase I (EC 3.5.4.16), encoded by FOL2 [YGR267C].
- 7,8-dihydroneopterin 3'-triphosphate + H2O => 7,8-dihydroneopterin 3'-phosphate + diphosphate + H+ in the cytoplasm. dihydroneopterin triphosphate pyrophosphatase, no gene assigned.
- 7,8-dihydroneopterin 3'-phosphate + H2O => 7,8-dihydroneopterin + phosphate in the cytoplasm. dihydroneopterin monophosphate dephosphorylase (EC 3.6.-.-), encoded by GET3 [YDL100C]. MetaNetX ID curated (PR #220)